Acinetobacter_sp._ADP1_SEED_model (yw595/SEED): Exchange and demand reactions
Organism: Acinetobacter baylyi ADP1
119 reactions.

Boundary reactions, extracellular, both ways: L-Methionine S-oxide; Malonate; Urea; Uridine; Deoxyinosine; Na+_Na; met-L-ala-L; H2S2O3; Sorbitol; L-Isoleucine; L-Tyrosine; HYXN; Thymidine; L-Phenylalanine; Deoxycytidine; Choline; Maltose; Ca2+; H2O; ala-L-glu-L; D-Glucose; chromate; Deoxyuridine; gly-asp-L; Gly-Cys; Fumarate; GLUM; gly-pro-L; L-Lactate; L-Methionine; D-Serine; Sulfate; MOPS; Succinate; D-Alanine; D-Fructose; Cytidine; L-Glutamate; Gly-Phe; Acetoacetate; Uracil; Sucrose; ethanesulfonate; L-Aspartate; Ornithine; L-Valine; Phosphate; Gly-Tyr; 4-Hydroxy-benzylalcohol; Nitrite; 2-Oxoglutarate; L-Tryptophan; NH3; XAN; Dulcose; 5-Methylthio-D-ribose; D-Methionine; L-Lysine; Cytosine; L-Alanine; Fe2+; Mn2+; Gly-Met; Mg_Mg; D-Mannose; ala-L-Thr-L; L-Histidine; Citrate; D-Mannitol; Taurine; H+; Zn2+; (R)-3-Hydroxybutanoate; Gly-Leu; Co2+; Gly-Gln; D-Glucarate; Deoxyadenosine; L-Leucine; L-Proline; Ala-Leu; butanesulfonate; O2; Cu2+; Glycine; Cd2+; methanesulfonate; L-Arginine; Molybdate; Butyrate; CO2; Hg2+; Sulfoacetate; Isethionate; L-alanylglycine; K+; L-methionine R-oxide; Ala-His; D-Mucic acid; Cl-; GLCN; ala-L-asp-L; Adenosine; gly-glu-L; TRHL; Deoxyguanosine; L-Malate; gly-asn-L; fe3; N-Acetyl-D-glucosamine; Nitrate; Inosine; Pb; Cys-Gly; N-Acetyl-D-mannosamine; L-Cysteate; Ala-Gln; hexanesulfonate.

Boundary reactions, cytosol, both ways: Biomass.